A KEGG organism pathway
Organism: Enterobacter hormaechei NCTC 9394 (Prokaryotes > Bacteria > Enterobacteria > Enterobacter) (part 5 of 8)
Projected from a reference pathway through KEGG orthologs, so not all of it need apply to this organism.

Further reactions
- Acetoacetyl-[acp] <=> (3R)-3-Hydroxybutanoyl-[acyl-carrier protein]. (3R)-3-Hydroxybutanoyl-[acyl-carrier protein] + NADP+ <=> Acetoacetyl-[acp] + NADPH + H+ (R04533, EC 1.1.1.100). Catalysed by 3-oxoacyl-[acyl-carrier protein] reductase: ENC_15460, ENC_26850.
- But-2-enoyl-[acyl-carrier protein] <=> Butyryl-[acp]. Butyryl-[acp] + NAD+ <=> But-2-enoyl-[acyl-carrier protein] + NADH + H+ (R04429, EC 1.3.1.9). Catalysed by enoyl-[acyl-carrier protein] reductase I: ENC_08530.
- But-2-enoyl-[acyl-carrier protein] <=> Butyryl-[acp]. Butyryl-[acp] + NADP+ <=> But-2-enoyl-[acyl-carrier protein] + NADPH + H+ (R04430, EC 1.3.1.10). Catalysed by enoyl-[acyl-carrier protein] reductase I: ENC_08530.
- Butyryl-[acp] + Malonyl-[acyl-carrier protein] <=> 3-Oxohexanoyl-[acp]. Butyryl-[acp] + Malonyl-[acyl-carrier protein] <=> 3-Oxohexanoyl-[acp] + CO2 + Acyl-carrier protein (R04952, EC 2.3.1.179, 2.3.1.41). Catalysed by 3-oxoacyl-[acyl-carrier-protein] synthase I: ENC_26830, ENC_38840; 3-oxoacyl-[acyl-carrier-protein] synthase II: ENC_15440, ENC_26860.
- 3-Oxohexanoyl-[acp] <=> (3R)-3-Hydroxyhexanoyl-[acyl-carrier protein]. (3R)-3-Hydroxyhexanoyl-[acyl-carrier protein] + NADP+ <=> 3-Oxohexanoyl-[acp] + NADPH + H+ (R04953, EC 1.1.1.100). Catalysed by 3-oxoacyl-[acyl-carrier protein] reductase: ENC_15460, ENC_26850.
- trans-Hex-2-enoyl-[acp] <=> Hexanoyl-[acp]. Hexanoyl-[acp] + NAD+ <=> trans-Hex-2-enoyl-[acp] + NADH + H+ (R04955, EC 1.3.1.9). Catalysed by enoyl-[acyl-carrier protein] reductase I: ENC_08530.
- trans-Hex-2-enoyl-[acp] <=> Hexanoyl-[acp]. Hexanoyl-[acp] + NADP+ <=> trans-Hex-2-enoyl-[acp] + NADPH + H+ (R04956, EC 1.3.1.10). Catalysed by enoyl-[acyl-carrier protein] reductase I: ENC_08530.
- Hexanoyl-[acp] + Malonyl-[acyl-carrier protein] <=> 3-Oxooctanoyl-[acp]. Hexanoyl-[acp] + Malonyl-[acyl-carrier protein] <=> 3-Oxooctanoyl-[acp] + CO2 + Acyl-carrier protein (R04957, EC 2.3.1.179, 2.3.1.41). Catalysed by 3-oxoacyl-[acyl-carrier-protein] synthase I: ENC_26830, ENC_38840; 3-oxoacyl-[acyl-carrier-protein] synthase II: ENC_15440, ENC_26860.
- 3-Oxooctanoyl-[acp] <=> (3R)-3-Hydroxyoctanoyl-[acyl-carrier protein]. (3R)-3-Hydroxyoctanoyl-[acyl-carrier protein] + NADP+ <=> 3-Oxooctanoyl-[acp] + NADPH + H+ (R04536, EC 1.1.1.100). Catalysed by 3-oxoacyl-[acyl-carrier protein] reductase: ENC_15460, ENC_26850.
- trans-Oct-2-enoyl-[acp] <=> Octanoyl-[acp]. Octanoyl-[acp] + NAD+ <=> trans-Oct-2-enoyl-[acp] + NADH + H+ (R04958, EC 1.3.1.9). Catalysed by enoyl-[acyl-carrier protein] reductase I: ENC_08530.
- trans-Oct-2-enoyl-[acp] <=> Octanoyl-[acp]. Octanoyl-[acp] + NADP+ <=> trans-Oct-2-enoyl-[acp] + NADPH + H+ (R04959, EC 1.3.1.10). Catalysed by enoyl-[acyl-carrier protein] reductase I: ENC_08530.
- Octanoyl-[acp] + Malonyl-[acyl-carrier protein] <=> 3-Oxodecanoyl-[acp]. Octanoyl-[acp] + Malonyl-[acyl-carrier protein] <=> 3-Oxodecanoyl-[acp] + CO2 + Acyl-carrier protein (R04960, EC 2.3.1.179, 2.3.1.41). Catalysed by 3-oxoacyl-[acyl-carrier-protein] synthase I: ENC_26830, ENC_38840; 3-oxoacyl-[acyl-carrier-protein] synthase II: ENC_15440, ENC_26860.
- 3-Oxodecanoyl-[acp] <=> (3R)-3-Hydroxydecanoyl-[acyl-carrier protein]. (3R)-3-Hydroxydecanoyl-[acyl-carrier protein] + NADP+ <=> 3-Oxodecanoyl-[acp] + NADPH (R04534, EC 1.1.1.100). Catalysed by 3-oxoacyl-[acyl-carrier protein] reductase: ENC_15460, ENC_26850.
- trans-Dec-2-enoyl-[acp] <=> Decanoyl-[acp]. Decanoyl-[acp] + NAD+ <=> trans-Dec-2-enoyl-[acp] + NADH + H+ (R04961, EC 1.3.1.9). Catalysed by enoyl-[acyl-carrier protein] reductase I: ENC_08530.
- trans-Dec-2-enoyl-[acp] <=> Decanoyl-[acp]. Decanoyl-[acp] + NADP+ <=> trans-Dec-2-enoyl-[acp] + NADPH + H+ (R04962, EC 1.3.1.10). Catalysed by enoyl-[acyl-carrier protein] reductase I: ENC_08530.
- Decanoyl-[acp] + Malonyl-[acyl-carrier protein] <=> 3-Oxododecanoyl-[acp]. Decanoyl-[acp] + Malonyl-[acyl-carrier protein] <=> 3-Oxododecanoyl-[acp] + CO2 + Acyl-carrier protein (R04963, EC 2.3.1.179, 2.3.1.41). Catalysed by 3-oxoacyl-[acyl-carrier-protein] synthase I: ENC_26830, ENC_38840; 3-oxoacyl-[acyl-carrier-protein] synthase II: ENC_15440, ENC_26860.
- 3-Oxododecanoyl-[acp] <=> (3R)-3-Hydroxydodecanoyl-[acyl-carrier protein]. (3R)-3-Hydroxydodecanoyl-[acyl-carrier protein] + NADP+ <=> 3-Oxododecanoyl-[acp] + NADPH + H+ (R04964, EC 1.1.1.100). Catalysed by 3-oxoacyl-[acyl-carrier protein] reductase: ENC_15460, ENC_26850.
- trans-Dodec-2-enoyl-[acp] <=> Dodecanoyl-[acyl-carrier protein]. Dodecanoyl-[acyl-carrier protein] + NAD+ <=> trans-Dodec-2-enoyl-[acp] + NADH + H+ (R04724, EC 1.3.1.9). Catalysed by enoyl-[acyl-carrier protein] reductase I: ENC_08530.
- trans-Dodec-2-enoyl-[acp] <=> Dodecanoyl-[acyl-carrier protein]. Dodecanoyl-[acyl-carrier protein] + NADP+ <=> trans-Dodec-2-enoyl-[acp] + NADPH + H+ (R04725, EC 1.3.1.10). Catalysed by enoyl-[acyl-carrier protein] reductase I: ENC_08530.
- Dodecanoyl-[acyl-carrier protein] + Malonyl-[acyl-carrier protein] <=> 3-Oxotetradecanoyl-[acp]. Dodecanoyl-[acyl-carrier protein] + Malonyl-[acyl-carrier protein] <=> 3-Oxotetradecanoyl-[acp] + CO2 + Acyl-carrier protein (R04726, EC 2.3.1.179, 2.3.1.41). Catalysed by 3-oxoacyl-[acyl-carrier-protein] synthase I: ENC_26830, ENC_38840; 3-oxoacyl-[acyl-carrier-protein] synthase II: ENC_15440, ENC_26860.
- 3-Oxotetradecanoyl-[acp] <=> (3R)-3-Hydroxytetradecanoyl-[acyl-carrier protein]. (3R)-3-Hydroxytetradecanoyl-[acyl-carrier protein] + NADP+ <=> 3-Oxotetradecanoyl-[acp] + NADPH + H+ (R04566, EC 1.1.1.100). Catalysed by 3-oxoacyl-[acyl-carrier protein] reductase: ENC_15460, ENC_26850.
- trans-Tetradec-2-enoyl-[acp] <=> Tetradecanoyl-[acp]. Tetradecanoyl-[acp] + NAD+ <=> trans-Tetradec-2-enoyl-[acp] + NADH + H+ (R04966, EC 1.3.1.9). Catalysed by enoyl-[acyl-carrier protein] reductase I: ENC_08530.
- trans-Tetradec-2-enoyl-[acp] <=> Tetradecanoyl-[acp]. Tetradecanoyl-[acp] + NADP+ <=> trans-Tetradec-2-enoyl-[acp] + NADPH + H+ (R04967, EC 1.3.1.10). Catalysed by enoyl-[acyl-carrier protein] reductase I: ENC_08530.
- Tetradecanoyl-[acp] + Malonyl-[acyl-carrier protein] <=> 3-Oxohexadecanoyl-[acp]. Tetradecanoyl-[acp] + Malonyl-[acyl-carrier protein] <=> 3-Oxohexadecanoyl-[acp] + CO2 + Acyl-carrier protein (R04968, EC 2.3.1.179, 2.3.1.41). Catalysed by 3-oxoacyl-[acyl-carrier-protein] synthase I: ENC_26830, ENC_38840; 3-oxoacyl-[acyl-carrier-protein] synthase II: ENC_15440, ENC_26860.
- 3-Oxohexadecanoyl-[acp] <=> (3R)-3-Hydroxypalmitoyl-[acyl-carrier protein]. (3R)-3-Hydroxypalmitoyl-[acyl-carrier protein] + NADP+ <=> 3-Oxohexadecanoyl-[acp] + NADPH + H+ (R04543, EC 1.1.1.100). Catalysed by 3-oxoacyl-[acyl-carrier protein] reductase: ENC_15460, ENC_26850.
- trans-Hexadec-2-enoyl-[acp] <=> Hexadecanoyl-[acp]. Hexadecanoyl-[acp] + NAD+ <=> trans-Hexadec-2-enoyl-[acp] + NADH + H+ (R04969, EC 1.3.1.9). Catalysed by enoyl-[acyl-carrier protein] reductase I: ENC_08530.
- trans-Hexadec-2-enoyl-[acp] <=> Hexadecanoyl-[acp]. Hexadecanoyl-[acp] + NADP+ <=> trans-Hexadec-2-enoyl-[acp] + NADPH + H+ (R04970, EC 1.3.1.10). Catalysed by enoyl-[acyl-carrier protein] reductase I: ENC_08530.
- 3-Hydroxypropionyl-CoA <=> Propenoyl-CoA. 3-Hydroxypropionyl-CoA <=> Propenoyl-CoA + H2O (R03045, EC 4.2.1.17). Catalysed by enoyl-CoA hydratase: ENC_11660; 3-hydroxyacyl-CoA dehydrogenase / enoyl-CoA hydratase / 3-hydroxybutyryl-CoA epimerase: ENC_38740; 3-hydroxyacyl-CoA dehydrogenase / enoyl-CoA hydratase / 3-hydroxybutyryl-CoA epimerase / enoyl-CoA isomerase: ENC_47270.
- Propenoyl-CoA <=> Propanoyl-CoA. Propanoyl-CoA + NADP+ <=> Propenoyl-CoA + NADPH + H+ (R00919, EC 1.3.1.-). Catalysed by acrylyl-CoA reductase (NADPH): ENC_34990.
- 2-Hydroxymuconate <=> gamma-Oxalocrotonate (R03966, EC 5.3.2.6). Catalysed by 4-oxalocrotonate tautomerase: ENC_09640.
- Acetaldehyde <=> Acetyl-CoA. Acetaldehyde + CoA + NAD+ <=> Acetyl-CoA + NADH + H+ (R00228, EC 1.2.1.10). Catalysed by acetaldehyde dehydrogenase / alcohol dehydrogenase: ENC_07970.
- 2-Hydroxy-5-methyl-cis,cis-muconate <=> 2-Oxo-5-methyl-cis-muconate (R05389, EC 5.3.2.6). Catalysed by 4-oxalocrotonate tautomerase: ENC_09640.
- 3-Oxo-OPC8-CoA <=> OPC6-CoA. OPC6-CoA + Acetyl-CoA <=> CoA + 3-Oxo-OPC8-CoA (R07891, EC 2.3.1.16). Catalysed by acetyl-CoA acyltransferase: ENC_38730, ENC_47280.
- 3-Oxo-OPC6-CoA <=> OPC4-CoA. OPC4-CoA + Acetyl-CoA <=> CoA + 3-Oxo-OPC6-CoA (R07895, EC 2.3.1.16). Catalysed by acetyl-CoA acyltransferase: ENC_38730, ENC_47280.
- 3-Oxo-OPC4-CoA <=> (+)-7-Isojasmonic acid CoA. (+)-7-Isojasmonic acid CoA + Acetyl-CoA <=> CoA + 3-Oxo-OPC4-CoA (R07899, EC 2.3.1.16). Catalysed by acetyl-CoA acyltransferase: ENC_38730, ENC_47280.
- 2-Oxoglutarate <=> L-Glutamate. L-Glutamate + NADP+ + H2O <=> 2-Oxoglutarate + Ammonia + NADPH + H+ (R00248, EC 1.4.1.13, 1.4.1.4). Catalysed by glutamate dehydrogenase (NADP+): ENC_14570; glutamate synthase (NADPH) small chain: ENC_34620.
- D-Erythrose 4-phosphate + Glycerone phosphate <=> Sedoheptulose 1,7-bisphosphate. Sedoheptulose 1,7-bisphosphate <=> Glycerone phosphate + D-Erythrose 4-phosphate (R01829, EC 4.1.2.13). Catalysed by fructose-bisphosphate aldolase, class II: ENC_05120; fructose-bisphosphate aldolase, class I: ENC_40640.
- Uroporphyrinogen III <=> Precorrin 2. 2 S-Adenosyl-L-methionine + Uroporphyrinogen III <=> 2 S-Adenosyl-L-homocysteine + Precorrin 2 (R03194, EC 2.1.1.107). Catalysed by uroporphyrin-III C-methyltransferase: ENC_02050.
- trans-Anhydromevalonate 5-phosphate <=> Isopentenyl phosphate. trans-Anhydromevalonate 5-phosphate <=> Isopentenyl phosphate + CO2 (R12895, EC 4.1.1.126). Catalysed by flavin prenyltransferase: ENC_29900, ENC_38970.
- 5-Oxopentanoate <=> Glutarate. 5-Oxopentanoate + NAD+ + H2O <=> Glutarate + NADH + H+ (R02401, EC 1.2.1.20). Catalysed by succinate-semialdehyde dehydrogenase / glutarate-semialdehyde dehydrogenase: ENC_34840, ENC_44550.
- L-Lysine <=> D-Lysine (R00460, EC 5.1.1.10). Catalysed by amino-acid racemase: ENC_30800.
- L-2-Aminoadipate <=> 2-Oxoadipate. L-2-Aminoadipate + 2-Oxoglutarate <=> 2-Oxoadipate + L-Glutamate (R01939, EC 2.6.1.39). Catalysed by 2-aminoadipate transaminase: ENC_29050.
- 2-Oxoadipate <=> (R)-2-Hydroxyglutarate. 2-Oxoadipate + Oxygen <=> (R)-2-Hydroxyglutarate + CO2 (R13011, EC 1.13.11.93). Catalysed by 2-oxoadipate dioxygenase/decarboxylase: ENC_11160.
- Hydroxypyruvate <=> D-Glycerate. D-Glycerate + NAD+ <=> Hydroxypyruvate + NADH + H+ (R01388, EC 1.1.1.81). Catalysed by glyoxylate/hydroxypyruvate/2-ketogluconate reductase: ENC_01640; glyoxylate/hydroxypyruvate reductase: ENC_16040.
- D-Glycerate <=> 2-Phospho-D-glycerate. D-Glycerate + ATP <=> 2-Phospho-D-glycerate + ADP (R08572, EC 2.7.1.165). Catalysed by glycerate 2-kinase: ENC_33700.
- 2-Phosphoglycolate <=> Glycolate. 2-Phosphoglycolate + H2O <=> Glycolate + Orthophosphate (R01334, EC 3.1.3.18). Catalysed by phosphoglycolate phosphatase: ENC_25820.
- Glyoxylate + L-Glutamate <=> 2-Oxoglutarate + Glycine. Glycine + 2-Oxoglutarate <=> Glyoxylate + L-Glutamate (R00372, EC 2.6.1.-). Catalysed by 2-aminoadipate transaminase: ENC_29050.
- Glyoxylate <=> Glycine. L-Alanine + Glyoxylate <=> Pyruvate + Glycine (R00369, EC 2.6.1.-). Catalysed by 2-aminoadipate transaminase: ENC_29050.
- Hydroxypyruvate <=> D-Glycerate. D-Glycerate + NADP+ <=> Hydroxypyruvate + NADPH + H+ (R01392, EC 1.1.1.79, 1.1.1.81). Catalysed by glyoxylate/hydroxypyruvate/2-ketogluconate reductase: ENC_01640; glyoxylate/hydroxypyruvate reductase: ENC_16040.
- Uridine <=> alpha-D-Ribose 1-phosphate. Uridine + Orthophosphate <=> Uracil + alpha-D-Ribose 1-phosphate (R01876, EC 2.4.2.2, 2.4.2.3). Catalysed by uridine phosphorylase: ENC_01800; purine/pyrimidine-nucleoside phosphorylase: ENC_23700.
- D-Ribulose 1-phosphate <=> Glycerone phosphate. D-Ribulose 1-phosphate <=> Glycerone phosphate + Glycolaldehyde (R12696, EC 4.1.2.17). Catalysed by L-fuculose-phosphate aldolase: ENC_23280.
- D-Xylulose <=> D-Xylulose 5-phosphate. ATP + D-Xylulose <=> ADP + D-Xylulose 5-phosphate (R01639, EC 2.7.1.17). Catalysed by xylulokinase: ENC_40720, ENC_47330.
- Cob(II)yrinate a,c diamide <=> Adenosyl cobyrinate a,c diamide. 2 ATP + 2 Cob(II)yrinate a,c diamide + [Reduced NADPH---hemoprotein reductase] <=> 2 Triphosphate + 2 Adenosyl cobyrinate a,c diamide + [Oxidized NADPH---hemoprotein reductase] (R12184, EC 2.5.1.17). Catalysed by cob(I)alamin adenosyltransferase: ENC_08290.
- trans-Cinnamate <=> cis-3-(3-Carboxyethenyl)-3,5-cyclohexadiene-1,2-diol. trans-Cinnamate + Oxygen + NADH + H+ <=> cis-3-(3-Carboxyethenyl)-3,5-cyclohexadiene-1,2-diol + NAD+ (R06783, EC 1.14.12.19). Catalysed by 3-phenylpropionate/trans-cinnamate dioxygenase ferredoxin reductase component: ENC_31820.
- (GlcNAc)4 (Man)3 (Asn)1 <=> (GlcNAc)5 (Man)3 (Asn)1. UDP-N-acetyl-D-glucosamine + G00015 <=> UDP + G00019 (R05986, EC 2.4.1.144). Catalysed by beta-1,4-mannosyl-glycoprotein beta-1,4-N-acetylglucosaminyltransferase: ENC_12120.
- 3,4-Dihydroxy-L-phenylalanine <=> 4,5-seco-Dopa. 3,4-Dihydroxy-L-phenylalanine + Oxygen <=> 4,5-seco-Dopa (R08836, EC 1.13.11.-). Catalysed by 4,5-DOPA dioxygenase extradiol: ENC_32820.
- Coproporphyrin III <=> Fe-coproporphyrin III. Fe-coproporphyrin III + 2 H+ <=> Coproporphyrin III + Fe2+ (R11329, EC 4.99.1.9). Catalysed by protoporphyrin/coproporphyrin ferrochelatase: ENC_22510.
- ADP <=> dADP. dADP + Thioredoxin disulfide + H2O <=> Thioredoxin + ADP (R02017, EC 1.17.4.1). Catalysed by ribonucleoside-diphosphate reductase beta chain: ENC_29250, ENC_39600.
- GDP <=> dGDP. dGDP + Thioredoxin disulfide + H2O <=> GDP + Thioredoxin (R02019, EC 1.17.4.1). Catalysed by ribonucleoside-diphosphate reductase beta chain: ENC_29250, ENC_39600.
- CDP <=> dCDP. dCDP + Thioredoxin disulfide + H2O <=> Thioredoxin + CDP (R02024, EC 1.17.4.1). Catalysed by ribonucleoside-diphosphate reductase beta chain: ENC_29250, ENC_39600.
- L-Leucine <=> 4-Methyl-2-oxopentanoate. L-Leucine + 2-Oxoglutarate <=> 4-Methyl-2-oxopentanoate + L-Glutamate (R01090, EC 2.6.1.42). Catalysed by branched-chain amino acid aminotransferase: ENC_47810.
- Oxaloacetate <=> L-Aspartate. L-Aspartate + 2-Oxoglutarate <=> Oxaloacetate + L-Glutamate (R00355, EC 2.6.1.1). Catalysed by aspartate aminotransferase: ENC_17540.
- Pyruvate <=> L-Alanine. L-Alanine + 2-Oxoglutarate <=> Pyruvate + L-Glutamate (R00258, EC 2.6.1.2). Catalysed by alanine-synthesizing transaminase: ENC_39210.
- N-Acetyl-L-citrulline <=> L-Citrulline. N-Acetyl-L-citrulline + H2O <=> Acetate + L-Citrulline (R09107, EC 3.5.1.16). Catalysed by acetylornithine deacetylase: ENC_01080.
- Anthraniloyl-CoA <=> 2-Methylquinolin-4-ol. Anthraniloyl-CoA + 2 Malonyl-CoA <=> 2-Methylquinolin-4-ol + 3 CO2 + 3 CoA (R12049, EC 2.3.1.-). Catalysed by acyl carrier protein: ENC_15450, ENC_26730, ENC_26740.
- Indoleglycerol phosphate <=> Indole. Indoleglycerol phosphate <=> Indole + D-Glyceraldehyde 3-phosphate (R02340, EC 4.2.1.20). Catalysed by tryptophan synthase alpha chain: ENC_08200; tryptophan synthase beta chain: ENC_08210.
- Acetate <=> Acetyl-CoA. ATP + Acetate + CoA <=> AMP + Diphosphate + Acetyl-CoA (R00235, EC 6.2.1.1). Catalysed by acetyl-CoA synthetase: ENC_05050.
- CO2 <=> Formate. CO2 + Hydrogen <=> Formate (R12754, EC 1.17.98.5). Catalysed by formate dehydrogenase (hydrogenase) / hydrogen-dependent carbon dioxide reductase: ENC_05080.
- 5,10-Methylenetetrahydrofolate <=> 5-Methyltetrahydrofolate. 5-Methyltetrahydrofolate + NAD+ <=> 5,10-Methylenetetrahydrofolate + NADH + H+ (R07168, EC 1.5.1.54). Catalysed by methylenetetrahydrofolate reductase (NADH): ENC_01030.
- L-Lysine <=> Cadaverine. L-Lysine <=> Cadaverine + CO2 (R00462, EC 4.1.1.18). Catalysed by lysine decarboxylase: ENC_47090.
- 5-Hydroxyisourate <=> 5-Hydroxy-2-oxo-4-ureido-2,5-dihydro-1H-imidazole-5-carboxylate. 5-Hydroxyisourate + H2O <=> 5-Hydroxy-2-oxo-4-ureido-2,5-dihydro-1H-imidazole-5-carboxylate (R06601, EC 3.5.2.17). Catalysed by 5-hydroxyisourate hydrolase: ENC_03070.
- 1-alpha-D-[(1->4)-alpha-D-Glucosyl](n-1)-alpha-D-glucopyranoside <=> alpha,alpha-Trehalose. 1-alpha-D-[(1->4)-alpha-D-Glucosyl](n-1)-alpha-D-glucopyranoside + H2O <=> alpha,alpha-Trehalose + Maltodextrin (R11256, EC 3.2.1.141). Catalysed by maltooligosyltrehalose trehalohydrolase: ENC_10340.
- L-Threonine <=> 2-Oxobutanoate. L-Threonine <=> 2-Oxobutanoate + Ammonia (R00996, EC 4.3.1.19). Catalysed by threonine dehydratase: ENC_33680, ENC_47790.
- (Gal)1 (GlcNAc)2 (S)1 <=> (Gal)1 (GlcNAc)1 (S)1. G13074 + H2O <=> G01391 + N-Acetyl-D-glucosamine (R07809, EC 3.2.1.52). Catalysed by hexosaminidase: ENC_43690.
- (Gal)1 (GlcNAc)2 (S)2 <=> (Gal)1 (GlcNAc)1 (S)1. G13073 + H2O <=> G01391 + N-Acetyl-D-glucosamine 6-sulfate (R07810, EC 3.2.1.52). Catalysed by hexosaminidase: ENC_43690.
- 7,8-Dihydroneopterin 3'-triphosphate <=> 6-Pyruvoyltetrahydropterin. 7,8-Dihydroneopterin 3'-triphosphate <=> 6-Pyruvoyltetrahydropterin + Triphosphate (R04286, EC 4.2.3.12). Catalysed by 6-pyruvoyltetrahydropterin/6-carboxytetrahydropterin synthase: ENC_30130.
- N-Acetyl-D-mannosamine <=> N-Acetyl-D-mannosamine 6-phosphate. ATP + N-Acetyl-D-mannosamine <=> ADP + N-Acetyl-D-mannosamine 6-phosphate (R02705, EC 2.7.1.60). Catalysed by N-acylmannosamine kinase: ENC_34660.
- Ammonia <=> L-Glutamine. ATP + L-Glutamate + Ammonia <=> ADP + Orthophosphate + L-Glutamine (R00253, EC 6.3.1.2). Catalysed by glutamine synthetase: ENC_00220.
- (2R)-3-Sulfolactate <=> 3-Sulfopyruvate. (2R)-3-Sulfolactate + NAD+ <=> 3-Sulfopyruvate + NADH + H+ (R07136, EC 1.1.1.37). Catalysed by malate dehydrogenase: ENC_34800.
- L-Aspartate 4-semialdehyde <=> L-2,4-Diaminobutanoate. L-Glutamate + L-Aspartate 4-semialdehyde <=> 2-Oxoglutarate + L-2,4-Diaminobutanoate (R06977, EC 2.6.1.76). Catalysed by diaminobutyrate-2-oxoglutarate transaminase: ENC_40540.
- Reduced FMN <=> FMN. Reduced FMN + NAD+ <=> FMN + NADH + H+ (R05705, EC 1.5.1.36, 1.5.1.41). Catalysed by flavin reductase (NADH): ENC_44630; NAD(P)H-flavin reductase: ENC_01690.
- 1-Dephospho-KDO2-lipid A <=> 1-PEtN-KDO2-lipid A. Phosphatidylethanolamine + 1-Dephospho-KDO2-lipid A <=> Diacylglycerol + 1-PEtN-KDO2-lipid A (R12202, EC 2.7.8.43). Catalysed by lipid A ethanolaminephosphotransferase: ENC_13220.
- L-Arginine <=> N2-Succinyl-L-arginine. Succinyl-CoA + L-Arginine <=> CoA + N2-Succinyl-L-arginine (R00832, EC 2.3.1.109). Catalysed by arginine N-succinyltransferase: ENC_14450.
- N-Succinyl-L-glutamate <=> L-Glutamate. N-Succinyl-L-glutamate + H2O <=> L-Glutamate + Succinate (R00411, EC 3.5.1.96). Catalysed by succinylglutamate desuccinylase: ENC_14420.
- L-Serine <=> Pyruvate. L-Serine <=> Pyruvate + Ammonia (R00220, EC 4.3.1.17, 4.3.1.19). Catalysed by L-serine dehydratase: ENC_06830, ENC_30420; threonine dehydratase: ENC_33680, ENC_47790.
- 8-Amino-7-(carboxyamino)nonanoate <=> Dethiobiotin. 8-Amino-7-(carboxyamino)nonanoate + ATP <=> Dethiobiotin + ADP + Orthophosphate (R12934, EC 6.3.3.3). Catalysed by dethiobiotin synthetase: ENC_12310.
- 1D-myo-Inositol 3-phosphate <=> myo-Inositol. 1D-myo-Inositol 3-phosphate + H2O <=> myo-Inositol + Orthophosphate (R01187, EC 3.1.3.25). Catalysed by myo-inositol-1(or 4)-monophosphatase: ENC_37210.
- Glycerone <=> Glycerone phosphate. ATP + Glycerone <=> ADP + Glycerone phosphate (R01011, EC 2.7.1.29). Catalysed by glycerone kinase: ENC_34560.
- 6-Phospho-D-gluconate <=> 2-Dehydro-3-deoxy-6-phospho-D-gluconate. 6-Phospho-D-gluconate <=> 2-Dehydro-3-deoxy-6-phospho-D-gluconate + H2O (R02036, EC 4.2.1.12). Catalysed by phosphogluconate dehydratase: ENC_06440.
- (S)-Malate <=> Pyruvate + CO2. (S)-Malate + NADP+ <=> Pyruvate + CO2 + NADPH + H+ (R00216, EC 1.1.1.40). Catalysed by malate dehydrogenase (oxaloacetate-decarboxylating)(NADP+): ENC_38220.
- alpha-D-Galactose <=> alpha-D-Galactose 1-phosphate. ATP + alpha-D-Galactose <=> ADP + alpha-D-Galactose 1-phosphate (R01092, EC 2.7.1.6). Catalysed by galactokinase: ENC_19850.
- sn-Glycerol 3-phosphate <=> 1-Acyl-sn-glycerol 3-phosphate. sn-Glycerol 3-phosphate + Acyl-CoA <=> 1-Acyl-sn-glycerol 3-phosphate + CoA (R00851, EC 2.3.1.15). Catalysed by glycerol-3-phosphate O-acyltransferase: ENC_04720.
- 1-Acyl-sn-glycerol 3-phosphate <=> Phosphatidate. Phosphatidate + CoA <=> 1-Acyl-sn-glycerol 3-phosphate + Acyl-CoA (R02241, EC 2.3.1.51). Catalysed by 1-acyl-sn-glycerol-3-phosphate acyltransferase: ENC_32530.
- dTDP-4-dehydro-beta-L-rhamnose <=> dTDP-L-rhamnose. dTDP-L-rhamnose + NADP+ <=> dTDP-4-dehydro-beta-L-rhamnose + NADPH + H+ (R02777, EC 1.1.1.133). Catalysed by dTDP-4-dehydrorhamnose reductase: ENC_41260.
- (S)-1-Pyrroline-5-carboxylate <=> L-Proline. L-Proline + NAD+ <=> (S)-1-Pyrroline-5-carboxylate + NADH + H+ (R01248, EC 1.5.1.2). Catalysed by pyrroline-5-carboxylate reductase: ENC_23750.
- Sedoheptulose 7-phosphate <=> D-glycero-alpha-D-manno-Heptose 7-phosphate (R09769, EC 5.3.1.28). Catalysed by D-sedoheptulose 7-phosphate isomerase: ENC_24690.
- 1,6-Anhydro-N-acetyl-beta-muramate <=> N-Acetylmuramic acid 6-phosphate. ATP + 1,6-Anhydro-N-acetyl-beta-muramate + H2O <=> ADP + N-Acetylmuramic acid 6-phosphate (R12755, EC 2.7.1.170). Catalysed by anhydro-N-acetylmuramic acid kinase: ENC_13110.
- Succinate semialdehyde <=> Succinate. Succinate semialdehyde + NAD+ + H2O <=> Succinate + NADH + H+ (R00713, EC 1.2.1.16, 1.2.1.24). Catalysed by succinate-semialdehyde dehydrogenase / glutarate-semialdehyde dehydrogenase: ENC_34840, ENC_44550; succinate-semialdehyde dehydrogenase: ENC_10690.
- Succinate semialdehyde <=> Succinate. Succinate semialdehyde + NADP+ + H2O <=> Succinate + NADPH + H+ (R00714, EC 1.2.1.16, 1.2.1.79). Catalysed by succinate-semialdehyde dehydrogenase / glutarate-semialdehyde dehydrogenase: ENC_34840, ENC_44550; succinate-semialdehyde dehydrogenase: ENC_10690.
- alpha-D-Glucose 6-phosphate <=> D-Glucose 1-phosphate. D-Glucose 1-phosphate <=> alpha-D-Glucose 6-phosphate (R00959, EC 5.4.2.2). Catalysed by phosphoglucomutase: ENC_20380.
- Pectin <=> Pectate. Pectin + n H2O <=> n Methanol + Pectate (R02362, EC 3.1.1.11). Catalysed by pectinesterase: ENC_19710.
- Phosphatidylserine <=> Phosphatidylethanolamine. Phosphatidylserine <=> Phosphatidylethanolamine + CO2 (R02055, EC 4.1.1.65). Catalysed by phosphatidylserine decarboxylase: ENC_42620.
- L-Ornithine <=> D-Ornithine (R00672, EC 5.1.1.10). Catalysed by amino-acid racemase: ENC_30800.
- L-Arogenate <=> L-Phenylalanine. L-Arogenate <=> L-Phenylalanine + H2O + CO2 (R00691, EC 4.2.1.51). Catalysed by chorismate mutase / prephenate dehydratase: ENC_27950.
- N-Acetyl-D-glucosamine <=> N-Acetyl-D-glucosamine 6-phosphate. ATP + N-Acetyl-D-glucosamine <=> ADP + N-Acetyl-D-glucosamine 6-phosphate (R01201, EC 2.7.1.59). Catalysed by N-acetylglucosamine kinase: ENC_15180.
- L-Ornithine <=> Putrescine. L-Ornithine <=> Putrescine + CO2 (R00670, EC 4.1.1.17). Catalysed by ornithine decarboxylase: ENC_20360, ENC_32250.
- Betaine aldehyde <=> Betaine. Betaine aldehyde + NAD+ + H2O <=> Betaine + NADH + 2 H+ (R02565, EC 1.2.1.8). Catalysed by betaine-aldehyde dehydrogenase: ENC_21590.
- Betaine aldehyde <=> Betaine. Betaine aldehyde + NADP+ + H2O <=> Betaine + NADPH + 2 H+ (R02566, EC 1.2.1.8). Catalysed by betaine-aldehyde dehydrogenase: ENC_21590.
- Nitrate <=> Nitrite. Nitrate + Hydroquinone <=> Nitrite + Quinone + H2O (R09497, EC 1.7.5.1). Catalysed by nitrate reductase / nitrite oxidoreductase, beta subunit: ENC_07870, ENC_09750; nitrate reductase gamma subunit: ENC_07890, ENC_09730.
- GDP-4-dehydro-6-deoxy-D-mannose <=> GDP-L-fucose. GDP-L-fucose + NADP+ <=> GDP-4-dehydro-6-deoxy-D-mannose + NADPH + H+ (R05692, EC 1.1.1.271). Catalysed by GDP-L-fucose synthase: ENC_41140.
- UDP-glucuronate <=> UDP-D-galacturonate (R01385, EC 5.1.3.6). Catalysed by UDP-glucuronate 4-epimerase: ENC_41400.
- Ubiquinone + NADH + H+ => Ubiquinol + NAD+. Ubiquinone + NADH + H+ + 4 H+ <=> Ubiquinol + NAD+ + 4 H+ (R11945, EC 7.1.1.2). Catalysed by NADH-quinone oxidoreductase subunit B: ENC_39240; NADH-quinone oxidoreductase subunit E: ENC_39260; NADH-quinone oxidoreductase subunit F: ENC_39270; NADH-quinone oxidoreductase subunit G: ENC_39280; NADH-quinone oxidoreductase subunit H: ENC_39290; NADH-quinone oxidoreductase subunit I: ENC_39300; NADH-quinone oxidoreductase subunit J: ENC_39310; NADH-quinone oxidoreductase subunit K: ENC_39320; NADH-quinone oxidoreductase subunit L: ENC_39330; NADH-quinone oxidoreductase subunit M: ENC_39340; NADH-quinone oxidoreductase subunit N: ENC_39350; NADH-quinone oxidoreductase subunit C/D: ENC_39250.
- D-Ribose 5-phosphate <=> 5-Phospho-alpha-D-ribose 1-diphosphate. ATP + D-Ribose 5-phosphate <=> AMP + 5-Phospho-alpha-D-ribose 1-diphosphate (R01049, EC 2.7.6.1). Catalysed by ribose-phosphate pyrophosphokinase: ENC_07550.
- 2-Oxoadipate <=> Glutaryl-CoA. 2-Oxoadipate + CoA + NAD+ <=> Glutaryl-CoA + CO2 + NADH + H+ (R01933, EC 1.2.1.-). Catalysed by dihydrolipoyl dehydrogenase: ENC_46290; 2-oxoglutarate dehydrogenase E2 component (dihydrolipoamide succinyltransferase): ENC_20120.
- Malonyl-[acyl-carrier protein] + Hexadecanoyl-[acp] <=> 3-Oxostearoyl-[acp]. Hexadecanoyl-[acp] + Malonyl-[acyl-carrier protein] <=> 3-Oxostearoyl-[acp] + Acyl-carrier protein + CO2 (R07762, EC 2.3.1.179, 2.3.1.41). Catalysed by 3-oxoacyl-[acyl-carrier-protein] synthase I: ENC_26830, ENC_38840; 3-oxoacyl-[acyl-carrier-protein] synthase II: ENC_15440, ENC_26860.
- 3-Oxostearoyl-[acp] <=> (3R)-3-Hydroxyoctadecanoyl-[acyl-carrier protein]. 3-Oxostearoyl-[acp] + NADPH + H+ <=> (3R)-3-Hydroxyoctadecanoyl-[acyl-carrier protein] + NADP+ (R07763, EC 1.1.1.100). Catalysed by 3-oxoacyl-[acyl-carrier protein] reductase: ENC_15460, ENC_26850.
- (2E)-Octadecenoyl-[acp] <=> Octadecanoyl-[acyl-carrier protein]. (2E)-Octadecenoyl-[acp] + NADH + H+ <=> Octadecanoyl-[acyl-carrier protein] + NAD+ (R07765, EC 1.3.1.9). Catalysed by enoyl-[acyl-carrier protein] reductase I: ENC_08530.
- Octanoic acid <=> [Lipoyl-carrier protein E2]-N6-octanoyl-L-lysine. ATP + Octanoic acid + Lipoyl-carrier protein E2 <=> [Lipoyl-carrier protein E2]-N6-octanoyl-L-lysine + AMP + Diphosphate (R12429, EC 6.3.1.20). Catalysed by lipoate---protein ligase: ENC_45080.
- Retinol <=> Retinal. Retinol + NAD+ <=> Retinal + NADH + H+ (R02124, EC 1.1.1.1). Catalysed by S-(hydroxymethyl)glutathione dehydrogenase / alcohol dehydrogenase: ENC_11200.
- CoA <=> Acyl-carrier protein. CoA + Apo-[acyl-carrier protein] <=> Adenosine 3',5'-bisphosphate + Acyl-carrier protein (R01625, EC 2.7.8.7, 2.7.8.-). Catalysed by holo-[acyl-carrier protein] synthase: ENC_36980; 4'-phosphopantetheinyl transferase: ENC_26870.
- Acyl-carrier protein <=> Pantetheine 4'-phosphate. Acyl-carrier protein + H2O <=> Pantetheine 4'-phosphate + Apo-[acyl-carrier protein] (R01623, EC 3.1.4.14). Catalysed by acyl carrier protein phosphodiesterase: ENC_23560.
- Pantetheine 4'-phosphate <=> Dephospho-CoA. Dephospho-CoA + H2O <=> Pantetheine 4'-phosphate + AMP (R03036, EC 3.6.1.9). Catalysed by nucleoside triphosphate diphosphatase: ENC_30240.
- Acetoacetyl-CoA <=> (S)-3-Hydroxybutanoyl-CoA. (S)-3-Hydroxybutanoyl-CoA + NADP+ <=> Acetoacetyl-CoA + NADPH + H+ (R01976, EC 1.1.1.157). Catalysed by 3-hydroxybutyryl-CoA dehydrogenase: ENC_11630, ENC_11640.
- (S)-3-Hydroxybutanoyl-CoA <=> (R)-3-Hydroxybutanoyl-CoA (R03276, EC 5.1.2.3). Catalysed by 3-hydroxyacyl-CoA dehydrogenase / enoyl-CoA hydratase / 3-hydroxybutyryl-CoA epimerase: ENC_38740; 3-hydroxyacyl-CoA dehydrogenase / enoyl-CoA hydratase / 3-hydroxybutyryl-CoA epimerase / enoyl-CoA isomerase: ENC_47270.
- Propanoyl-CoA <=> Propanoyl phosphate. Propanoyl-CoA + Orthophosphate <=> Propanoyl phosphate + CoA (R00921, EC 2.3.1.8). Catalysed by phosphate acetyltransferase: ENC_39140.
- Propanoyl-CoA <=> 2-Methylacetoacetyl-CoA. Propanoyl-CoA + Acetyl-CoA <=> CoA + 2-Methylacetoacetyl-CoA (R00927, EC 2.3.1.16). Catalysed by acetyl-CoA acyltransferase: ENC_38730, ENC_47280.
- 2,5-Dichloro-4-oxohex-2-enedioate <=> 2,5-Dichloro-carboxymethylenebut-2-en-4-olide. 2,5-Dichloro-carboxymethylenebut-2-en-4-olide + H2O <=> 2,5-Dichloro-4-oxohex-2-enedioate (R06835, EC 3.1.1.45). Catalysed by carboxymethylenebutenolidase: ENC_01810.
- Fumarate <=> L-Aspartate. L-Aspartate <=> Fumarate + Ammonia (R00490, EC 4.3.1.1). Catalysed by aspartate ammonia-lyase: ENC_42360.
- L-Glutamate <=> L-Glutamine. L-Glutamine + H2O <=> L-Glutamate + Ammonia (R00256, EC 3.5.1.2, 6.3.5.5). Catalysed by glutaminase: ENC_10670; carbamoyl-phosphate synthase large subunit: ENC_45580; carbamoyl-phosphate synthase small subunit: ENC_45570.
- 2-Oxoglutaramate <=> 2-Oxoglutarate. 2-Oxoglutaramate + H2O <=> 2-Oxoglutarate + Ammonia (R00269, EC 3.5.1.3). Catalysed by omega-amidase: ENC_24710.
- 2-Oxoglutarate <=> L-Glutamate. 2 L-Glutamate + NADP+ <=> L-Glutamine + 2-Oxoglutarate + NADPH + H+ (R00114, EC 1.4.1.13). Catalysed by glutamate synthase (NADPH) small chain: ENC_34620.
- L-Glutamate <=> (S)-1-Pyrroline-5-carboxylate. (S)-1-Pyrroline-5-carboxylate + NAD+ + 2 H2O <=> L-Glutamate + NADH + H+ (R00707, EC 1.2.1.88). Catalysed by RHH-type transcriptional regulator, proline utilization regulon repressor / proline dehydrogenase / delta 1-pyrroline-5-carboxylate dehydrogenase: ENC_16200.
- 2-Hydroxy-3-oxopropanoate <=> 2-Dehydro-3-deoxy-D-glucarate. 2-Hydroxy-3-oxopropanoate + Pyruvate <=> 2-Dehydro-3-deoxy-D-glucarate (R03277, EC 4.1.2.20). Catalysed by 2-dehydro-3-deoxyglucarate aldolase: ENC_33720.
- Glyoxylate <=> Glycolate. Glycolate + NADP+ <=> Glyoxylate + NADPH + H+ (R00465, EC 1.1.1.79). Catalysed by glyoxylate/hydroxypyruvate/2-ketogluconate reductase: ENC_01640; glyoxylate/hydroxypyruvate reductase: ENC_16040.

The pathway described above: Metabolic pathways - Enterobacter hormaechei NCTC 9394
KEGG pathway eclo01100
